Arginine and proline metabolism in Frigoribacterium sp. Leaf164
Subsystem of Frigoribacterium sp. Leaf164 (dtriadis/ModelSEEDpy), a genome-scale metabolic model of Frigoribacterium sp. Leaf164. It holds 20 reactions and 19 genes.
The model file names no subsystems; reactions are grouped by the subsystem or pathway that their identifiers have in BiGG, VMH, KEGG or MetaCyc, so a group may be only a fragment of its pathway.

- FAD + L-Proline <-> FADH2 + 1-Pyrroline-5-carboxylate in the cytosol. Proline dehydrogenase (EC 1.5.99.8), encoded by ASF82_RS13460 or ASF82_RS11140.
- NADP + L-Proline <-> NADPH + 2 H+ + 1-Pyrroline-5-carboxylate in the cytosol. L-Proline:NADP+ 5-oxidoreductase (EC 1.5.1.2), encoded by ASF82_RS02425.
- NAD + L-Proline <-> NADH + 2 H+ + 1-Pyrroline-5-carboxylate in the cytosol. L-Proline:NAD+ 5-oxidoreductase (EC 1.5.1.2), encoded by ASF82_RS02425.
- 2-Oxoglutarate + N-Acetylornithine <-> L-Glutamate + 2-Acetamido-5-oxopentanoate in the cytosol. N2-Acetyl-L-ornithine:2-oxoglutarate aminotransferase (EC 2.6.1.11), encoded by ASF82_RS08030.
- ATP + L-Glutamate -> ADP + L-Glutamyl 5-phosphate in the cytosol. ATP:L-glutamate 5-phosphotransferase (EC 2.7.2.11), encoded by ASF82_RS08830.
- NADPH + H+ + L-Glutamyl 5-phosphate -> NADP + Phosphate + L-Glutamate5-semialdehyde in the cytosol. L-glutamate-5-semialdehyde:NADP+ 5-oxidoreductase (phosphorylating) (EC 1.2.1.41), encoded by ASF82_RS08825.
- 2-Oxoglutarate + Ornithine <-> L-Glutamate + L-Glutamate5-semialdehyde in the cytosol. L-Ornithine:2-oxo-acid aminotransferase (EC 2.6.1.13), encoded by ASF82_RS13445.
- Acetyl-CoA + L-Glutamate -> CoA + H+ + N-Acetyl-L-glutamate in the cytosol. Acetyl-CoA:L-glutamate N-acetyltransferase (EC 2.3.1.1), encoded by ASF82_RS08040 or ASF82_RS00445 or ASF82_RS04355 or ASF82_RS12085 or ASF82_RS13335.
- L-Glutamate + N-Acetylornithine <-> Ornithine + N-Acetyl-L-glutamate in the cytosol. N2-Acetyl-L-ornithine:L-glutamate N-acetyltransferase (EC 2.3.1.35), encoded by ASF82_RS08040.
- Ornithine + Carbamoylphosphate -> Phosphate + H+ + Citrulline in the cytosol. Carbamoyl-phosphate:L-ornithine carbamoyltransferase (EC 2.1.3.3), encoded by ASF82_RS08025.
- Ornithine + H+ -> CO2 + Putrescine in the cytosol. L-ornithine carboxy-lyase (putrescine-forming) (EC 4.1.1.17), no gene assigned.
- ATP + N-Acetyl-L-glutamate <-> ADP + n-acetylglutamyl-phosphate in the cytosol. ATP:N-acetyl-L-glutamate 5-phosphotransferase (EC 2.7.2.8), encoded by ASF82_RS08035.
- NADPH + H+ + n-acetylglutamyl-phosphate -> NADP + Phosphate + 2-Acetamido-5-oxopentanoate in the cytosol. N-acetyl-L-glutamate-5-semialdehyde:NADP+ 5-oxidoreductase (phosphrylating) (EC 1.2.1.38), encoded by ASF82_RS08045.
- H2O + NAD + L-Glutamate5-semialdehyde -> NADH + L-Glutamate + 2 H+ in the cytosol. L-Glutamate 5-semialdehyde:NAD+ oxidoreductase (EC 1.2.1.88, 1.5.1.12), encoded by ASF82_RS13460 or ASF82_RS11140.
- L-Glutamate5-semialdehyde -> H2O + H+ + 1-Pyrroline-5-carboxylate in the cytosol. L-glutamate 5-semialdehyde dehydratase (spontaneous), no gene assigned.
- H2O + 4-Guanidinobutanamide -> NH3 + 4-Guanidinobutanoate in the cytosol. 4-Guanidinobutanamide amidohydrolase (EC 3.5.1.4), encoded by ASF82_RS10705.
- H2O + L-Arginine -> Ornithine + Urea in the cytosol. L-Arginine amidinohydrolase (EC 3.5.3.1), encoded by ASF82_RS04445.
- H2O + 3 H+ + Allophanate -> 2 CO2 + 2 NH3 in the cytosol. Urea-1-carboxylate amidohydrolase (EC 3.5.1.54), encoded by ASF82_RS07060 and ASF82_RS07060.
- Phosphocreatine -> Phosphate + Creatinine in the cytosol. rxn05129, no gene assigned.
- H2O + H+ + Creatinine <-> NH3 + N-Methylhydantoin in the cytosol. Creatinine iminohydrolase (EC 3.5.4.1, 3.5.4.21), encoded by ASF82_RS10595.

Genes: ASF82_RS08830, ASF82_RS08040, ASF82_RS00445, ASF82_RS04355, ASF82_RS12085, ASF82_RS13335, ASF82_RS10595, ASF82_RS13460, ASF82_RS11140, ASF82_RS08030, ASF82_RS10705, ASF82_RS08035, ASF82_RS04445, ASF82_RS02425, ASF82_RS08825, ASF82_RS13445, ASF82_RS08045, ASF82_RS07060, ASF82_RS08025